D-Glutamine and D-glutamate metabolism in Bacteroides fragilis
Subsystem of 817.86 (emmamglass/PATHGENN), a genome-scale metabolic model of Bacteroides fragilis. It holds 4 reactions and 4 genes.
The model file names no subsystems; reactions are grouped by the subsystem or pathway that their identifiers have in BiGG, VMH, KEGG or MetaCyc, so a group may be only a fragment of its pathway.
Identifiers like bfr:BF0305 are KEGG genes, often of other species, which seem to stand in for this genome's matching genes.

1. UDP-N-acetylmuramate:L-alanine ligase (ADP-forming) (rxn02286_c), EC 6.3.2.8
   UDP-MurNAc + ATP + L-Alanine → UDP-N-acetylmuramoyl-L-alanine + ADP + Phosphate + H+  (cytosol)
   Genes: bfr:BF0305

2. UDP-N-acetylmuramoyl-L-alanine:D-glutamate ligase(ADP-forming) (rxn02008_c), EC 6.3.2.9
   UDP-N-acetylmuramoyl-L-alanine + ATP + D-Glutamate → UDP-N-acetylmuramoyl-L-alanyl-D-glutamate + ADP + Phosphate + H+  (cytosol)
   Genes: bfr:BF0308

3. D-Glutamine amidohydrolase (rxn01153_c), EC 3.5.1.2, 3.5.1.35, 3.5.1.38
   D-Glutamine + H2O → D-Glutamate + NH3  (cytosol)
   Genes: bfs:BF9343_0383

4. Glutamate Racemase (rxn00193_c), EC 5.1.1.3
   L-Glutamate ⇌ D-Glutamate  (cytosol)
   Genes: bfs:BF9343_0428